A KEGG organism pathway
Organism: Escherichia coli O25b:K100:H4-ST131 EC958 (UPEC) (Prokaryotes > Bacteria > Enterobacteria > Escherichia)
Derived from the reference map by orthology, which does not show that the pathway is active here.

Reaction sequence 1:
1) D-Erythrose 4-phosphate <=> 4-Phospho-D-erythronate. D-Erythrose 4-phosphate + NAD+ + H2O <=> 4-Phospho-D-erythronate + NADH + H+ (R01825, EC 1.2.1.72). Catalysed by D-erythrose 4-phosphate dehydrogenase: EC958_3206.
2) 4-Phospho-D-erythronate <=> 2-Oxo-3-hydroxy-4-phosphobutanoate. 4-Phospho-D-erythronate + NAD+ <=> 2-Oxo-3-hydroxy-4-phosphobutanoate + NADH + H+ (R04210, EC 1.1.1.290). Catalysed by erythronate-4-phosphate dehydrogenase: pdxB (EC958_2655).
3) 2-Oxo-3-hydroxy-4-phosphobutanoate <=> O-Phospho-4-hydroxy-L-threonine. O-Phospho-4-hydroxy-L-threonine + 2-Oxoglutarate <=> 2-Oxo-3-hydroxy-4-phosphobutanoate + L-Glutamate (R05085, EC 2.6.1.52). Catalysed by phosphoserine aminotransferase: serC (EC958_1063).
4) O-Phospho-4-hydroxy-L-threonine => 2-Amino-3-oxo-4-phosphonooxybutyrate. O-Phospho-4-hydroxy-L-threonine + NAD+ <=> 2-Amino-3-oxo-4-phosphonooxybutyrate + NADH + H+ (R05681, EC 1.1.1.262). Catalysed by 4-hydroxythreonine-4-phosphate dehydrogenase: pdxA (EC958_0188), EC958_4766.
5) 2-Amino-3-oxo-4-phosphonooxybutyrate => 3-Amino-2-oxopropyl phosphate. 2-Amino-3-oxo-4-phosphonooxybutyrate <=> 3-Amino-2-oxopropyl phosphate + CO2 (R07406, EC 1.1.1.262). Catalysed by 4-hydroxythreonine-4-phosphate dehydrogenase: pdxA, EC958_4766.
6) 3-Amino-2-oxopropyl phosphate => Pyridoxine phosphate. 3-Amino-2-oxopropyl phosphate + 1-Deoxy-D-xylulose 5-phosphate <=> Pyridoxine phosphate + Orthophosphate + 2 H2O (R05838, EC 2.6.99.2). Catalysed by pyridoxine 5-phosphate synthase: pdxJ (EC958_2870).
7) Pyridoxine phosphate => Pyridoxal phosphate. Pyridoxine phosphate + Oxygen <=> Hydrogen peroxide + Pyridoxal phosphate (R00278, EC 1.4.3.5). Catalysed by pyridoxamine 5'-phosphate oxidase: pdxH (EC958_1861).

Further reactions:
- O-Phospho-4-hydroxy-L-threonine => 4-Hydroxy-L-threonine. O-Phospho-4-hydroxy-L-threonine + H2O <=> 4-Hydroxy-L-threonine + Orthophosphate (R05086, EC 4.2.3.1). Catalysed by threonine synthase: thrC (EC958_0137).
- Pyridoxine <=> Pyridoxal. Pyridoxine + NADP+ <=> Pyridoxal + NADPH + H+ (R01708, EC 1.1.1.65). Catalysed by pyridoxine 4-dehydrogenase: EC958_1690.
- Pyridoxal => Pyridoxal phosphate. ATP + Pyridoxal <=> ADP + Pyridoxal phosphate (R00174, EC 2.7.1.35). Catalysed by pyridoxine kinase: pdxY (EC958_1859), pdxK (EC958_2745).
- Pyridoxine <=> Pyridoxal. Pyridoxine + Oxygen <=> Pyridoxal + Hydrogen peroxide (R01711, EC 1.4.3.5). Catalysed by pyridoxamine 5'-phosphate oxidase: pdxH.
- Pyridoxine => Pyridoxine phosphate. ATP + Pyridoxine <=> ADP + Pyridoxine phosphate (R01909, EC 2.7.1.35). Catalysed by pyridoxine kinase: pdxY, pdxK.
- Pyridoxamine phosphate => Pyridoxal phosphate. Pyridoxamine phosphate + H2O + Oxygen <=> Pyridoxal phosphate + Ammonia + Hydrogen peroxide (R00277, EC 1.4.3.5). Catalysed by pyridoxamine 5'-phosphate oxidase: pdxH.
- Pyridoxamine <=> Pyridoxal. Pyridoxamine + H2O + Oxygen <=> Pyridoxal + Ammonia + Hydrogen peroxide (R01710, EC 1.4.3.5). Catalysed by pyridoxamine 5'-phosphate oxidase: pdxH.
- Pyridoxamine => Pyridoxamine phosphate. ATP + Pyridoxamine <=> ADP + Pyridoxamine phosphate (R02493, EC 2.7.1.35). Catalysed by pyridoxine kinase: pdxY, pdxK.

The pathway described above: Vitamin B6 metabolism - Escherichia coli O25b:K100:H4-ST131 EC958 (UPEC)
KEGG pathway ecos00750
Class: Metabolism > Metabolism of cofactors and vitamins

Modules complete in this genome:
- Pyridoxal phosphate biosynthesis, erythrose-4P => pyridoxal-P (M00124)
